Polycyclic aromatic hydrocarbon degradation in Ralstonia solanacearum (strain GMI1000)
Subsystem of Path2Models BMID000000141032, a genome-scale metabolic model of Ralstonia solanacearum (strain GMI1000). It holds 5 reactions and 8 genes.
The model assigns no subsystems; reactions are grouped by the KEGG pathway of their KEGG reaction, so a group may be only a fragment of its pathway. Arrows are two-way because the pipeline did not curate directions.

1. Protocatechuate:oxygen 3,4-oxidoreductase (decyclizing) (MNXR4119_i), EC 1.13.11.3
   2 H(+) + 3-carboxy-cis,cis-muconate(3-) ⇌ 3,4-dihydroxybenzoate + dioxygen  (intracellular)
   Genes: RSc1441 or RSc1442 or MetaCyc_GCVU_1468_MONOMER or MetaCyc_GCVU_1469_MONOMER
   KEGG R01631

2. R07687 (MNXR60478_i), EC 1.14.-.-
   2 H(+) + dioxygen + acene + 2 e(-) ⇌ Anthracene-9,10-dihydrodiol  (intracellular)
   Genes: RS01740
   KEGG R07687

3. R05657 (MNXR59905_i), EC 2.1.1.-
   1-phenanthrol + CH3-R ⇌ L-argininium(1+) + 1-methoxyphenanthrene  (intracellular)
   Genes: RS04686 or RSc0389 or RSc1911
   KEGG R05657

4. R09180 (MNXR61052_i), EC 2.1.1.-
   CH3-R + 1-Hydroxy-6-methoxypyrene ⇌ 1,6-Dimethoxypyrene + L-argininium(1+)  (intracellular)
   Genes: RS04686 or RSc0389 or RSc1911
   KEGG R09180

5. R09177 (MNXR18659_i), EC 2.1.1.-
   H(+) + S-adenosyl-L-homocysteine + 1-Methoxypyrene ⇌ S-adenosyl-L-methionine + 1-Hydroxypyrene  (intracellular)
   Genes: RS04686 or RSc0389 or RSc1911
   KEGG R09177

Genes: RSc1441, RSc1442, MetaCyc_GCVU_1468_MONOMER, MetaCyc_GCVU_1469_MONOMER, RS04686, RSc0389, RSc1911, RS01740